One subsystem of Streptococcus_pyogenes_MGAS10270_SEED_model (yw595/SEED), a genome-scale metabolic model of Streptococcus pyogenes MGAS10270: 7 reactions and 7 genes.
The model file names no subsystems; reactions are grouped by the subsystem or pathway that their identifiers have in BiGG, VMH, KEGG or MetaCyc, so a group may be only a fragment of its pathway.

1. serine O-acetyltransferase, EC 2.3.1.30
   Acetyl-CoA + L-Serine -> CoA + O-Acetyl-L-serine  (cytosol)
   Genes: peg.1726

2. O3-Acetyl-L-serine acetate-lyase (adding hydrogen sulfide), EC 2.5.1.65
   H2S + O-Acetyl-L-serine -> Acetate + H+ + L-Cysteine  (cytosol)
   Genes: peg.1445

3. cysteine synthase (Thiosulfate), EC 4.2.99.8
   H2S2O3 + O-Acetyl-L-serine + trdrd <-> Acetate + Sulfite + L-Cysteine + trdox  (cytosol)
   Genes: peg.1445

4. Cystathionine L-homocysteine-lyase (deaminating), EC 4.4.1.8
   H2O + Cystathionine -> NH3 + Pyruvate + Homocysteine  (cytosol)
   Genes: peg.148

5. S-(5-deoxy-D-ribos-5-yl)-L-homocysteine homocysteine-lyase, EC 4.4.1.21
   S-Ribosylhomocysteine <-> Homocysteine + 4-5-dihydroxy-2-3-pentanedione  (cytosol)
   Genes: peg.1466

6. S-Adenosyl-L-homocysteine homocysteinylribohydrolase, EC 3.2.2.9
   H2O + S-Adenosyl-homocysteine <-> Adenine + S-Ribosylhomocysteine  (cytosol)
   Genes: peg.368

7. ATP:L-methione S-adenosyltransferase, EC 2.5.1.6
   H2O + ATP + L-Methionine -> Phosphate + PPi + S-Adenosyl-L-methionine  (cytosol)
   Genes: (peg.1178) or (peg.446)

Subsystem: Methionine Biosynthesis